Metabolic pathways - Rhizobium binxianense (part 4 of 7)
KEGG pathway rbin01100
Organism: Rhizobium binxianense (Prokaryotes > Bacteria > Alphaproteobacteria > Rhizobium)
Genes are placed on KEGG's reference pathway by orthology. The organism may not use every step.

Ubiquinone biosynthesis, prokaryotes, chorismate (+ polyprenyl-PP) => ubiquinol (module M00117, partly present):
5) 2-Polyprenyl-6-hydroxyphenol <=> 2-Polyprenyl-6-methoxyphenol. 2-Polyprenyl-6-hydroxyphenol + S-Adenosyl-L-methionine <=> 2-Polyprenyl-6-methoxyphenol + S-Adenosyl-L-homocysteine (R08769, EC 2.1.1.222). Catalysed by 2-polyprenyl-6-hydroxyphenyl methylase / 3-demethylubiquinone-9 3-methyltransferase: ubiG (PO860_18320).
6) 2-Polyprenyl-6-methoxyphenol <=> 2-Methoxy-6-all-trans-polyprenyl-1,4-benzoquinol. 2-Polyprenyl-6-methoxyphenol + Oxygen <=> 2-Methoxy-6-all-trans-polyprenyl-1,4-benzoquinol + H2O (R12658, EC 1.14.13.-). Catalysed by 2-octaprenyl-6-methoxyphenol hydroxylase: PO860_08525, PO860_19475.
7) 2-Methoxy-6-all-trans-polyprenyl-1,4-benzoquinol <=> 5-Methoxy-2-methyl-3-(all-trans-polyprenyl)benzene-1,4-diol. S-Adenosyl-L-methionine + 2-Methoxy-6-all-trans-polyprenyl-1,4-benzoquinol <=> S-Adenosyl-L-homocysteine + 5-Methoxy-2-methyl-3-(all-trans-polyprenyl)benzene-1,4-diol (R09737, EC 2.1.1.201). Catalysed by demethylmenaquinone methyltransferase / 2-methoxy-6-polyprenyl-1,4-benzoquinol methylase: ubiE (PO860_22215).
8) 5-Methoxy-2-methyl-3-(all-trans-polyprenyl)benzene-1,4-diol <=> 3-Demethylubiquinol. 5-Methoxy-2-methyl-3-(all-trans-polyprenyl)benzene-1,4-diol + Reduced acceptor + Oxygen <=> 3-Demethylubiquinol + Acceptor + H2O (R12067, EC 1.14.99.60). Catalysed by 3-demethoxyubiquinol 3-hydroxylase: PO860_10250.
9) 3-Demethylubiquinol <=> Ubiquinol. S-Adenosyl-L-methionine + 3-Demethylubiquinol <=> S-Adenosyl-L-homocysteine + Ubiquinol (R12657, EC 2.1.1.64). Catalysed by 2-polyprenyl-6-hydroxyphenyl methylase / 3-demethylubiquinone-9 3-methyltransferase: ubiG.

Siroheme biosynthesis, glutamyl-tRNA => siroheme (module M00846, partly present):
1) L-Glutamyl-tRNA(Glu) <=> (S)-4-Amino-5-oxopentanoate. Reaction R04109. No gene is listed for this step.
2) (S)-4-Amino-5-oxopentanoate <=> 5-Aminolevulinate. Reaction R02272. No gene is listed for this step.
3) 5-Aminolevulinate <=> Porphobilinogen. Reaction R00036 (hemB), as in step 4 of module M00121.
4) Porphobilinogen <=> Hydroxymethylbilane. Reaction R00084 (hemC), as in step 5 of module M00121.
5) Hydroxymethylbilane <=> Uroporphyrinogen III. Reaction R03165 (PO860_19110), as in step 6 of module M00121.
6) Uroporphyrinogen III <=> Precorrin 2. 2 S-Adenosyl-L-methionine + Uroporphyrinogen III <=> 2 S-Adenosyl-L-homocysteine + Precorrin 2 (R03194, EC 2.1.1.107). Catalysed by uroporphyrin-III C-methyltransferase / precorrin-2 dehydrogenase / sirohydrochlorin ferrochelatase: cysG (PO860_08505); uroporphyrin-III C-methyltransferase: cobA (PO860_10925).
7) Precorrin 2 <=> Sirohydrochlorin. Precorrin 2 + NAD+ <=> Sirohydrochlorin + NADH + H+ (R03947, EC 1.3.1.76). Catalysed by uroporphyrin-III C-methyltransferase / precorrin-2 dehydrogenase / sirohydrochlorin ferrochelatase: cysG.
8) Sirohydrochlorin <=> Siroheme. Siroheme + 2 H+ <=> Fe2+ + Sirohydrochlorin (R02864, EC 4.99.1.4). Catalysed by uroporphyrin-III C-methyltransferase / precorrin-2 dehydrogenase / sirohydrochlorin ferrochelatase: cysG.

Tyrosine degradation, tyrosine => homogentisate (module M00044, partly present):
1) L-Tyrosine <=> 3-(4-Hydroxyphenyl)pyruvate. L-Tyrosine + 2-Oxoglutarate <=> 3-(4-Hydroxyphenyl)pyruvate + L-Glutamate (R00734, EC 2.6.1.1, 2.6.1.9). Catalysed by aspartate aminotransferase: PO860_14220; histidinol-phosphate aminotransferase: PO860_05030, hisC.
2) 3-(4-Hydroxyphenyl)pyruvate <=> Homogentisate. 3-(4-Hydroxyphenyl)pyruvate + Oxygen <=> Homogentisate + CO2 (R02521, EC 1.13.11.27). Catalysed by 4-hydroxyphenylpyruvate dioxygenase: hppD (PO860_07000).
3) Homogentisate <=> 4-Maleylacetoacetate. Homogentisate + Oxygen <=> 4-Maleylacetoacetate (R02519, EC 1.13.11.5). Catalysed by homogentisate 1,2-dioxygenase: hmgA (PO860_07005).
4) 4-Maleylacetoacetate <=> 4-Fumarylacetoacetate (R03181, EC 5.2.1.2). Catalysed by maleylacetoacetate isomerase: maiA (PO860_07015), maiA (PO860_10520).
5) 4-Fumarylacetoacetate <=> Acetoacetate + Fumarate. Acetoacetate + Fumarate <=> 4-Fumarylacetoacetate + H2O (R01364, EC 3.7.1.2). Catalysed by fumarylacetoacetate (FAA) hydrolase: PO860_07010.

Pyridoxal phosphate biosynthesis, erythrose-4P => pyridoxal-P (module M00124, partly present):
1) D-Erythrose 4-phosphate <=> 4-Phospho-D-erythronate. Reaction R01825. No gene is listed for this step.
2) 4-Phospho-D-erythronate <=> 2-Oxo-3-hydroxy-4-phosphobutanoate. Reaction R04210. No gene is listed for this step.
3) 2-Oxo-3-hydroxy-4-phosphobutanoate <=> O-Phospho-4-hydroxy-L-threonine. O-Phospho-4-hydroxy-L-threonine + 2-Oxoglutarate <=> 2-Oxo-3-hydroxy-4-phosphobutanoate + L-Glutamate (R05085, EC 2.6.1.52). Catalysed by phosphoserine aminotransferase: PO860_16555.
4) O-Phospho-4-hydroxy-L-threonine <=> 2-Amino-3-oxo-4-phosphonooxybutyrate. O-Phospho-4-hydroxy-L-threonine + NAD+ <=> 2-Amino-3-oxo-4-phosphonooxybutyrate + NADH + H+ (R05681, EC 1.1.1.262). Catalysed by 4-hydroxythreonine-4-phosphate dehydrogenase: pdxA (PO860_05490).
5) 2-Amino-3-oxo-4-phosphonooxybutyrate <=> 3-Amino-2-oxopropyl phosphate. 2-Amino-3-oxo-4-phosphonooxybutyrate <=> 3-Amino-2-oxopropyl phosphate + CO2 (R07406, EC 1.1.1.262). Catalysed by 4-hydroxythreonine-4-phosphate dehydrogenase: pdxA.
6) 3-Amino-2-oxopropyl phosphate <=> Pyridoxine phosphate. 3-Amino-2-oxopropyl phosphate + 1-Deoxy-D-xylulose 5-phosphate <=> Pyridoxine phosphate + Orthophosphate + 2 H2O (R05838, EC 2.6.99.2). Catalysed by pyridoxine 5-phosphate synthase: PO860_12655.
7) Pyridoxine phosphate <=> Pyridoxal phosphate. Pyridoxine phosphate + Oxygen <=> Hydrogen peroxide + Pyridoxal phosphate (R00278, EC 1.4.3.5). Catalysed by pyridoxamine 5'-phosphate oxidase: PO860_00450, pdxH (PO860_02960).

Betaine degradation, bacteria, betaine => pyruvate (module M00975, partly present):
1) Betaine <=> N,N-Dimethylglycine. Betaine + NADH + H+ + Oxygen <=> N,N-Dimethylglycine + NAD+ + Formaldehyde + H2O (R13016, EC 1.14.13.251). Catalysed by glycine betaine monooxygenase A: PO860_02785.
2) N,N-Dimethylglycine <=> Sarcosine. Reaction R01564 or R01565 or R13028. No gene is listed for this step.
3) Sarcosine <=> Glycine. Sarcosine + H2O + Oxygen <=> Glycine + Formaldehyde + Hydrogen peroxide (R00610, EC 1.5.3.1). Catalysed by sarcosine oxidase, subunit alpha: PO860_17375; sarcosine oxidase, subunit beta: PO860_17385; sarcosine oxidase, subunit delta: PO860_17380; sarcosine oxidase, subunit gamma: PO860_17370. Alternatively: Sarcosine + Tetrahydrofolate + Oxygen <=> Glycine + 5,10-Methylenetetrahydrofolate + Hydrogen peroxide (R12967, EC 1.5.3.24). Catalysed by sarcosine oxidase, subunit alpha: PO860_17375; sarcosine oxidase, subunit beta: PO860_17385; sarcosine oxidase, subunit delta: PO860_17380; sarcosine oxidase, subunit gamma: PO860_17370.
4) Glycine <=> L-Serine. Reaction R00945 (PO860_05770), as in step 1 of module M00140.
5) L-Serine <=> Pyruvate. L-Serine <=> Pyruvate + Ammonia (R00220, EC 4.3.1.17, 4.3.1.19). Catalysed by L-serine dehydratase: PO860_09510; threonine dehydratase: PO860_02750, ilvA (PO860_07100), PO860_17010; L-serine/L-threonine ammonia-lyase: PO860_20095.

Methylcitrate cycle (module M00982, partly present):
1) Oxaloacetate + Propanoyl-CoA <=> 2-Methylcitrate. Reaction R00931. No gene is listed for this step.
2) 2-Methylcitrate <=> 2-Methyl-trans-aconitate. Reaction R11263. No gene is listed for this step.
3) 2-Methyl-trans-aconitate <=> (Z)-But-2-ene-1,2,3-tricarboxylate. Reaction R11264. No gene is listed for this step.
4) (Z)-But-2-ene-1,2,3-tricarboxylate <=> (2S,3R)-3-Hydroxybutane-1,2,3-tricarboxylate. (2S,3R)-3-Hydroxybutane-1,2,3-tricarboxylate <=> (Z)-But-2-ene-1,2,3-tricarboxylate + H2O (R04425, EC 4.2.1.99). Catalysed by aconitate hydratase A / 2-methylisocitrate dehydratase: acnA.
5) (2S,3R)-3-Hydroxybutane-1,2,3-tricarboxylate <=> Succinate. (2S,3R)-3-Hydroxybutane-1,2,3-tricarboxylate <=> Pyruvate + Succinate (R00409, EC 4.1.3.30). Catalysed by isocitrate/methylisocitrate lyase: aceA.
6) Succinate <=> Fumarate. Reaction R02164 (sdhA, PO860_19055, sdhC, sdhD), as in step 8 of module M00009.
7) Fumarate <=> (S)-Malate. Reaction R01082 (PO860_10360, fumC), as in step 9 of module M00009.
8) (S)-Malate <=> Oxaloacetate. Reaction R00342 (mdh), as in step 10 of module M00009.

Phenylalanine biosynthesis, chorismate => phenylpyruvate => phenylalanine (module M00024, partly present):
1) Chorismate <=> Prephenate (R01715, EC 5.4.99.5). Catalysed by chorismate mutase: PO860_19370.
2) Prephenate <=> Phenylpyruvate. Prephenate <=> Phenylpyruvate + H2O + CO2 (R01373, EC 4.2.1.51). Catalysed by prephenate dehydratase: PO860_20975.
3) Phenylpyruvate <=> L-Phenylalanine. L-Phenylalanine + 2-Oxoglutarate <=> Phenylpyruvate + L-Glutamate (R00694, EC 2.6.1.1, 2.6.1.9). Catalysed by aspartate aminotransferase: PO860_14220; histidinol-phosphate aminotransferase: PO860_05030, hisC.

GABA (gamma-Aminobutyrate) shunt (module M00027, partly present):
1) L-Glutamate <=> 4-Aminobutanoate. Reaction R00261. No gene is listed for this step.
2) 4-Aminobutanoate <=> Succinate semialdehyde. 4-Aminobutanoate + 2-Oxoglutarate <=> Succinate semialdehyde + L-Glutamate (R01648, EC 2.6.1.19). Catalysed by 4-aminobutyrate aminotransferase: PO860_20770.
3) Succinate semialdehyde <=> Succinate. Succinate semialdehyde + NAD+ + H2O <=> Succinate + NADH + H+ (R00713, EC 1.2.1.16). Catalysed by succinate-semialdehyde dehydrogenase / glutarate-semialdehyde dehydrogenase: PO860_20765. Alternatively: Succinate semialdehyde + NADP+ + H2O <=> Succinate + NADPH + H+ (R00714, EC 1.2.1.16, 1.2.1.79). Catalysed by succinate-semialdehyde dehydrogenase / glutarate-semialdehyde dehydrogenase: PO860_20765.

CMP-KDO biosynthesis, ribulose-5P => CMP-KDO (module M00063, partly present):
1) D-Ribulose 5-phosphate <=> D-Arabinose 5-phosphate. D-Arabinose 5-phosphate <=> D-Ribulose 5-phosphate (R01530, EC 5.3.1.13). Catalysed by arabinose-5-phosphate isomerase: PO860_17145.
2) D-Arabinose 5-phosphate <=> 3-Deoxy-D-manno-octulosonate 8-phosphate. 3-Deoxy-D-manno-octulosonate 8-phosphate + Orthophosphate <=> Phosphoenolpyruvate + D-Arabinose 5-phosphate + H2O (R03254, EC 2.5.1.55). Catalysed by 2-dehydro-3-deoxyphosphooctonate aldolase (KDO 8-P synthase): kdsA (PO860_08370).
3) 3-Deoxy-D-manno-octulosonate 8-phosphate <=> 3-Deoxy-D-manno-octulosonate. Reaction R03350. No gene is listed for this step.
4) 3-Deoxy-D-manno-octulosonate <=> CMP-3-deoxy-D-manno-octulosonate. CTP + 3-Deoxy-D-manno-octulosonate <=> Diphosphate + CMP-3-deoxy-D-manno-octulosonate (R03351, EC 2.7.7.38). Catalysed by 3-deoxy-manno-octulosonate cytidylyltransferase (CMP-KDO synthetase): PO860_20980.

Isoleucine biosynthesis, pyruvate => 2-oxobutanoate (module M00535, partly present):
1) Pyruvate <=> (R)-2-Methylmalate. Reaction R07399. No gene is listed for this step.
2) (R)-2-Methylmalate <=> 2-Methylmaleate. (R)-2-Methylmalate <=> 2-Methylmaleate + H2O (R03896, EC 4.2.1.35). Catalysed by 3-isopropylmalate/(R)-2-methylmalate dehydratase large subunit: leuC; 3-isopropylmalate/(R)-2-methylmalate dehydratase small subunit: leuD.
3) 2-Methylmaleate <=> D-erythro-3-Methylmalate. 2-Methylmaleate + H2O <=> D-erythro-3-Methylmalate (R03898, EC 4.2.1.35). Catalysed by 3-isopropylmalate/(R)-2-methylmalate dehydratase large subunit: leuC; 3-isopropylmalate/(R)-2-methylmalate dehydratase small subunit: leuD.
4) D-erythro-3-Methylmalate <=> 2-Oxobutanoate. 2-Oxobutanoate + CO2 + NADH + H+ <=> D-erythro-3-Methylmalate + NAD+ (R00994, EC 1.1.1.85). Catalysed by 3-isopropylmalate dehydrogenase: PO860_12920, leuB.

Ketone body biosynthesis, acetyl-CoA => acetoacetate/3-hydroxybutyrate/acetone (module M00088, partly present):
1) Acetyl-CoA <=> Acetoacetyl-CoA. Reaction R00238 (PO860_01110, PO860_19725), as in step 28 of module M00087.
2) Acetoacetyl-CoA + Acetyl-CoA <=> (S)-3-Hydroxy-3-methylglutaryl-CoA. Reaction R01978. No gene is listed for this step.
3) (S)-3-Hydroxy-3-methylglutaryl-CoA <=> Acetoacetate + Acetyl-CoA. Reaction R01360. No gene is listed for this step.
4) Acetoacetate <=> (R)-3-Hydroxybutanoate. (R)-3-Hydroxybutanoate + NAD+ <=> Acetoacetate + NADH + H+ (R01361, EC 1.1.1.30). Catalysed by 3-hydroxybutyrate dehydrogenase: PO860_04060, PO860_14875.
5) From the product of step 3: Acetoacetate <=> Acetone. Acetoacetate <=> Acetone + CO2 (R01366, EC 4.1.1.4). Catalysed by acetoacetate decarboxylase: PO860_04055.

Proline metabolism (module M00972, partly present):
1) L-Ornithine <=> L-Glutamate 5-semialdehyde. L-Ornithine + 2-Oxoglutarate <=> L-Glutamate 5-semialdehyde + L-Glutamate (R00667, EC 2.6.1.13). Catalysed by ornithine--oxo-acid transaminase: rocD (PO860_18820).
2) L-Glutamate 5-semialdehyde <=> (S)-1-Pyrroline-5-carboxylate. L-Glutamate 5-semialdehyde <=> (S)-1-Pyrroline-5-carboxylate + H2O (R03314). Non-enzymatic.
3) (S)-1-Pyrroline-5-carboxylate <=> L-Proline. L-Proline + NAD+ <=> (S)-1-Pyrroline-5-carboxylate + NADH + H+ (R01248, EC 1.5.1.2). Catalysed by pyrroline-5-carboxylate reductase: proC. Alternatively: Reaction R01251 (proC), as in step 4 of module M00015.
4) L-Proline <=> (S)-1-Pyrroline-5-carboxylate. Reaction R01253. No gene is listed for this step.

UDP-MurNAc biosynthesis, anhMurNAc => UDP-MurNAc (module M00996, partly present):
1) 1,6-Anhydro-N-acetyl-beta-muramate <=> N-Acetylmuramic acid 6-phosphate. ATP + 1,6-Anhydro-N-acetyl-beta-muramate + H2O <=> ADP + N-Acetylmuramic acid 6-phosphate (R12755, EC 2.7.1.170). Catalysed by anhydro-N-acetylmuramic acid kinase: PO860_09745.
2) N-Acetylmuramic acid 6-phosphate <=> N-Acetylmuramate. Reaction R11785. No gene is listed for this step.
3) N-Acetylmuramate <=> N-Acetylmuramic acid alpha-1-phosphate. N-Acetylmuramate + ATP <=> N-Acetylmuramic acid alpha-1-phosphate + ADP (R11024, EC 2.7.1.221). Catalysed by N-acetylmuramate 1-kinase: tsaE (PO860_20415).
4) N-Acetylmuramic acid alpha-1-phosphate <=> UDP-N-acetylmuramate. N-Acetylmuramic acid alpha-1-phosphate + UTP <=> UDP-N-acetylmuramate + Diphosphate (R11025, EC 2.7.7.99). Catalysed by N-acetyl-alpha-D-muramate 1-phosphate uridylyltransferase: PO860_20410.

C10-C20 isoprenoid biosynthesis, bacteria (module M00364, partly present):
1) Dimethylallyl diphosphate + Isopentenyl diphosphate <=> Geranyl diphosphate. Dimethylallyl diphosphate + Isopentenyl diphosphate <=> Diphosphate + Geranyl diphosphate (R01658, EC 2.5.1.1). Catalysed by farnesyl diphosphate synthase: PO860_19760.
2) Geranyl diphosphate + Isopentenyl diphosphate <=> trans,trans-Farnesyl diphosphate. Geranyl diphosphate + Isopentenyl diphosphate <=> Diphosphate + trans,trans-Farnesyl diphosphate (R02003, EC 2.5.1.10). Catalysed by farnesyl diphosphate synthase: PO860_19760.
3) trans,trans-Farnesyl diphosphate + Isopentenyl diphosphate <=> Geranylgeranyl diphosphate. Reaction R02061. No gene is listed for this step.

Methionine degradation (module M00035, partly present):
1) L-Methionine <=> S-Adenosyl-L-methionine. Orthophosphate + Diphosphate + S-Adenosyl-L-methionine <=> ATP + L-Methionine + H2O (R00177, EC 2.5.1.6). Catalysed by S-adenosylmethionine synthetase: metK (PO860_00070).
2) S-Adenosyl-L-methionine <=> S-Adenosyl-L-homocysteine. Reaction R04858. No gene is listed for this step.
3) S-Adenosyl-L-homocysteine <=> L-Homocysteine. S-Adenosyl-L-homocysteine + H2O <=> Adenosine + L-Homocysteine (R00192, EC 3.13.2.1). Catalysed by adenosylhomocysteinase: PO860_02290, ahcY (PO860_20425).
4) L-Serine + L-Homocysteine <=> L-Cystathionine. Reaction R01290. No gene is listed for this step.

Propanoyl-CoA metabolism, propanoyl-CoA => succinyl-CoA (module M00741, partly present):
1) Propanoyl-CoA <=> (S)-Methylmalonyl-CoA. ATP + Propanoyl-CoA + HCO3- <=> ADP + Orthophosphate + (S)-Methylmalonyl-CoA (R01859, EC 6.4.1.3). Catalysed by propionyl-CoA carboxylase alpha subunit: PO860_09575; propionyl-CoA carboxylase beta subunit: PO860_09605.
2) (S)-Methylmalonyl-CoA <=> (R)-Methylmalonyl-CoA. (R)-Methylmalonyl-CoA <=> (S)-Methylmalonyl-CoA (R02765, EC 5.1.99.1). Catalysed by methylmalonyl-CoA/ethylmalonyl-CoA epimerase: mce (PO860_06310).
3) (R)-Methylmalonyl-CoA <=> Succinyl-CoA. Reaction R00833. No gene is listed for this step.

Galactose degradation, Leloir pathway, galactose => alpha-D-glucose-1P (module M00632, partly present):
1) D-Galactose <=> alpha-D-Galactose (R10619, EC 5.1.3.3). Catalysed by aldose 1-epimerase: PO860_17890, PO860_19635.
2) alpha-D-Galactose <=> alpha-D-Galactose 1-phosphate. Reaction R01092. No gene is listed for this step.
3) alpha-D-Galactose 1-phosphate + UDP-glucose <=> UDP-alpha-D-galactose + D-Glucose 1-phosphate. Reaction R00955. No gene is listed for this step.
4) UDP-alpha-D-galactose <=> UDP-glucose. UDP-glucose <=> UDP-alpha-D-galactose (R00291, EC 5.1.3.2). Catalysed by UDP-glucose 4-epimerase: galE (PO860_01175), galE (PO860_19905).

Glycogen degradation, glycogen => glucose-6P (module M00855, partly present):
1) Starch <=> D-Glucose 1-phosphate. Starch + Orthophosphate <=> Amylose + D-Glucose 1-phosphate (R02111, EC 2.4.1.1). Catalysed by glycogen phosphorylase: PO860_17330; glycogen debranching enzyme: glgX (PO860_17355).
2) D-Glucose 1-phosphate <=> D-Glucose 6-phosphate (R08639, EC 5.4.2.2). Catalysed by phosphoglucomutase: PO860_17350.

CDP-Abe biosynthesis, Glc-1P => CDP-Abe (module M01030, partly present):
1) D-Glucose 1-phosphate <=> CDP-glucose. CTP + D-Glucose 1-phosphate <=> Diphosphate + CDP-glucose (R00956, EC 2.7.7.33). Catalysed by glucose-1-phosphate cytidylyltransferase: rfbF (PO860_21525).
2) CDP-glucose <=> CDP-4-dehydro-6-deoxy-D-glucose. CDP-glucose <=> CDP-4-dehydro-6-deoxy-D-glucose + H2O (R02426, EC 4.2.1.45). Catalysed by CDP-glucose 4,6-dehydratase: rfbG (PO860_21520).
3) CDP-4-dehydro-6-deoxy-D-glucose <=> CDP-4-dehydro-3,6-dideoxy-D-glucose. Reaction R03391 or R03392. No gene is listed for this step.
4) CDP-4-dehydro-3,6-dideoxy-D-glucose <=> CDP-abequose. Reaction R08711. No gene is listed for this step.

Further reactions:
  3-Hydroxypropionyl-CoA <=> Propenoyl-CoA. 3-Hydroxypropionyl-CoA <=> Propenoyl-CoA + H2O (R03045, EC 4.2.1.17). Catalysed by enoyl-CoA hydratase: PO860_22225; 3-hydroxyacyl-CoA dehydrogenase / enoyl-CoA hydratase / 3-hydroxybutyryl-CoA epimerase: PO860_01120.
  Catechol <=> 2-Hydroxymuconate semialdehyde. Catechol + Oxygen <=> 2-Hydroxymuconate semialdehyde (R00816, EC 1.13.11.2). Catalysed by catechol 2,3-dioxygenase: PO860_04265.
  4-Methylcatechol <=> 2-Hydroxy-5-methyl-cis,cis-muconic semialdehyde. 4-Methylcatechol + Oxygen <=> 2-Hydroxy-5-methyl-cis,cis-muconic semialdehyde (R05295, EC 1.13.11.2). Catalysed by catechol 2,3-dioxygenase: PO860_04265.
  Pyruvate <=> Oxaloacetate. ATP + Pyruvate + HCO3- <=> ADP + Orthophosphate + Oxaloacetate (R00344, EC 6.4.1.1). Catalysed by pyruvate carboxylase: pyc (PO860_19810).
  Acetoacetyl-CoA <=> (R)-3-Hydroxybutanoyl-CoA. (R)-3-Hydroxybutanoyl-CoA + NADP+ <=> Acetoacetyl-CoA + NADPH + H+ (R01977, EC 1.1.1.36). Catalysed by acetoacetyl-CoA reductase: PO860_19720.
  (2S)-Ethylmalonyl-CoA <=> (2R)-Ethylmalonyl-CoA (R09979, EC 5.1.99.1). Catalysed by methylmalonyl-CoA/ethylmalonyl-CoA epimerase: mce.
  2-Oxoglutarate <=> L-Glutamate. L-Glutamate + NADP+ + H2O <=> 2-Oxoglutarate + Ammonia + NADPH + H+ (R00248, EC 1.4.1.13). Catalysed by glutamate synthase (NADPH) large chain: gltB (PO860_17180); glutamate synthase (NADPH) small chain: PO860_17175.
  D-Erythrose 4-phosphate + Glycerone phosphate <=> Sedoheptulose 1,7-bisphosphate. Sedoheptulose 1,7-bisphosphate <=> Glycerone phosphate + D-Erythrose 4-phosphate (R01829, EC 4.1.2.13). Catalysed by fructose-bisphosphate aldolase, class I: PO860_16825; fructose-bisphosphate aldolase, class II: fba.
  5'-Methylthioadenosine <=> 5-Methylthio-D-ribose. 5'-Methylthioadenosine + H2O <=> Adenine + 5-Methylthio-D-ribose (R01401, EC 3.2.2.9). Catalysed by adenosylhomocysteine nucleosidase: PO860_21880.
  5'-Methylthioadenosine <=> S-Methyl-5-thio-D-ribose 1-phosphate. 5'-Methylthioadenosine + Orthophosphate <=> Adenine + S-Methyl-5-thio-D-ribose 1-phosphate (R01402, EC 2.4.2.28). Catalysed by purine-nucleoside/S-methyl-5'-thioadenosine phosphorylase / adenosine deaminase: pgeF.
  Cobalt-precorrin 5A <=> Cobalt-precorrin 5B. Cobalt-precorrin 5A + H2O <=> Cobalt-precorrin 5B + Acetaldehyde (R07772, EC 3.7.1.12). Catalysed by cobalt-precorrin 5A hydrolase: PO860_10935.
  Cobyrinate <=> Cob(II)yrinate a,c diamide. Cobyrinate + 2 L-Glutamine + 2 ATP + 2 H2O <=> Cob(II)yrinate a,c diamide + 2 L-Glutamate + 2 ADP + 2 Orthophosphate (R05815, EC 6.3.5.11). Catalysed by cobyrinic acid a,c-diamide synthase: PO860_10920.
  Geranylgeranyl diphosphate <=> Prephytoene diphosphate. 2 Geranylgeranyl diphosphate <=> Diphosphate + Prephytoene diphosphate (R02065, EC 2.5.1.32). Catalysed by 15-cis-phytoene synthase: PO860_07530.
  Prephytoene diphosphate <=> 15-cis-Phytoene. Prephytoene diphosphate <=> Diphosphate + 15-cis-Phytoene (R04218, EC 2.5.1.32). Catalysed by 15-cis-phytoene synthase: PO860_07530.
  Phosphoenolpyruvate <=> Pyruvate. ATP + Pyruvate <=> ADP + Phosphoenolpyruvate (R00200, EC 2.7.1.40). Catalysed by pyruvate kinase: pyk (PO860_17055).
  (5S,6S)-6-Amino-5-hydroxycyclohexa-1,3-diene-1-carboxylate <=> (1R,6S)-6-Amino-5-oxocyclohex-2-ene-1-carboxylate (R09707, EC 5.3.3.17). Catalysed by trans-2,3-dihydro-3-hydroxyanthranilate isomerase: PO860_12480, PO860_16830.
  5-Oxopentanoate <=> Glutarate. 5-Oxopentanoate + NAD+ + H2O <=> Glutarate + NADH + H+ (R02401, EC 1.2.1.20). Catalysed by succinate-semialdehyde dehydrogenase / glutarate-semialdehyde dehydrogenase: PO860_20765.
  Glutarate <=> Glutaryl-CoA. Glutarate + Succinyl-CoA <=> Glutaryl-CoA + Succinate (R13035, EC 2.8.3.-). Catalysed by glutaryl-CoA transferase: PO860_13595.
  D-Lysine <=> 6-Amino-2-oxohexanoate (R13034). Catalysed by D-lysine oxidase: PO860_02005.
  L-Pipecolate <=> (S)-2,3,4,5-Tetrahydropyridine-2-carboxylate. (S)-2,3,4,5-Tetrahydropyridine-2-carboxylate <=> L-Pipecolate (R08414). Catalysed by L-pipecolate oxidase: PO860_19540.
  L-2-Aminoadipate 6-semialdehyde <=> L-2-Aminoadipate (R13037). Catalysed by L-aminoadipate-semialdehyde dehydrogenase: PO860_19535.
  2-Oxoadipate <=> (R)-2-Hydroxyglutarate. 2-Oxoadipate + Oxygen <=> (R)-2-Hydroxyglutarate + CO2 (R13011, EC 1.13.11.93). Catalysed by 2-oxoadipate dioxygenase/decarboxylase: PO860_19545.
  Hydrogenobyrinate <=> Hydrogenobyrinate a,c diamide. Hydrogenobyrinate + 2 L-Glutamine + 2 ATP + 2 H2O <=> Hydrogenobyrinate a,c diamide + 2 Orthophosphate + 2 L-Glutamate + 2 ADP (R05224, EC 6.3.5.9). Catalysed by cobyrinic acid a,c-diamide synthase: PO860_10920.
  Hydrogenobyrinate a,c diamide <=> Cob(II)yrinate a,c diamide. Hydrogenobyrinate a,c diamide + Cobalt ion + ATP + H2O <=> Cob(II)yrinate a,c diamide + Orthophosphate + ADP + H+ (R05227, EC 6.6.1.2). Catalysed by cobaltochelatase CobN: cobN (PO860_10965); cobaltochelatase CobS: cobS (PO860_18640); cobaltochelatase CobT: cobT (PO860_18635).
  Hydroxypyruvate <=> D-Glycerate. D-Glycerate + NAD+ <=> Hydroxypyruvate + NADH + H+ (R01388, EC 1.1.1.26, 1.1.1.81). Catalysed by glyoxylate reductase: PO860_21020; glyoxylate/hydroxypyruvate reductase: PO860_21235.
  D-Glycerate <=> 2-Phospho-D-glycerate. D-Glycerate + ATP <=> 2-Phospho-D-glycerate + ADP (R08572, EC 2.7.1.165). Catalysed by glycerate 2-kinase: PO860_07330.
  2-Phosphoglycolate <=> Glycolate. 2-Phosphoglycolate + H2O <=> Glycolate + Orthophosphate (R01334, EC 3.1.3.18). Catalysed by phosphoglycolate phosphatase: PO860_02505, PO860_09620, PO860_10335.
  Glycolate + Oxygen <=> Glyoxylate + Hydrogen peroxide (R00475, EC 1.1.3.15). Catalysed by glycolate dehydrogenase FAD-linked subunit: PO860_02300; glycolate dehydrogenase FAD-binding subunit: glcE (PO860_02305); glycolate dehydrogenase iron-sulfur subunit: glcF (PO860_02310).
  Hydroxypyruvate <=> D-Glycerate. D-Glycerate + NADP+ <=> Hydroxypyruvate + NADPH + H+ (R01392, EC 1.1.1.79, 1.1.1.81). Catalysed by glyoxylate/hydroxypyruvate reductase: PO860_21235.
  4-Amino-5-hydroxymethyl-2-methylpyrimidine diphosphate + 2-(2-Carboxy-4-methylthiazol-5-yl)ethyl phosphate <=> Thiamin monophosphate. 4-Amino-5-hydroxymethyl-2-methylpyrimidine diphosphate + 2-(2-Carboxy-4-methylthiazol-5-yl)ethyl phosphate <=> Thiamin monophosphate + Diphosphate + CO2 (R10712, EC 2.5.1.3). Catalysed by thiamine-phosphate pyrophosphorylase: PO860_16955.
  Demethylmenaquinol <=> Menaquinol. Demethylmenaquinol + S-Adenosyl-L-methionine <=> Menaquinol + S-Adenosyl-L-homocysteine (R09736, EC 2.1.1.163). Catalysed by demethylmenaquinone methyltransferase / 2-methoxy-6-polyprenyl-1,4-benzoquinol methylase: ubiE.
  D-Xylulose <=> D-Xylulose 5-phosphate. ATP + D-Xylulose <=> ADP + D-Xylulose 5-phosphate (R01639, EC 2.7.1.17). Catalysed by xylulokinase: PO860_08030, xylB (PO860_17670).
  trans-Cinnamate <=> cis-3-(3-Carboxyethenyl)-3,5-cyclohexadiene-1,2-diol. trans-Cinnamate + Oxygen + NADH + H+ <=> cis-3-(3-Carboxyethenyl)-3,5-cyclohexadiene-1,2-diol + NAD+ (R06783, EC 1.14.12.19). Catalysed by 3-phenylpropionate/trans-cinnamate dioxygenase ferredoxin reductase component: PO860_05120, PO860_12020; 3-phenylpropionate/trans-cinnamate dioxygenase ferredoxin component: PO860_12015.
  5-Carboxy-2-pentenoyl-CoA <=> (3S)-3-Hydroxyadipyl-CoA. 5-Carboxy-2-pentenoyl-CoA + H2O <=> (3S)-3-Hydroxyadipyl-CoA (R06942, EC 4.2.1.17). Catalysed by enoyl-CoA hydratase: PO860_22225; 3-hydroxyacyl-CoA dehydrogenase / enoyl-CoA hydratase / 3-hydroxybutyryl-CoA epimerase: PO860_01120.
  (3S)-3-Hydroxyadipyl-CoA <=> 3-Oxoadipyl-CoA. (3S)-3-Hydroxyadipyl-CoA + NAD+ <=> 3-Oxoadipyl-CoA + NADH + H+ (R06941, EC 1.1.1.157, 1.1.1.35). Catalysed by 3-hydroxybutyryl-CoA dehydrogenase: PO860_18500; 3-hydroxyacyl-CoA dehydrogenase / enoyl-CoA hydratase / 3-hydroxybutyryl-CoA epimerase: PO860_01120.
  Coproporphyrin III <=> Fe-coproporphyrin III. Fe-coproporphyrin III + 2 H+ <=> Coproporphyrin III + Fe2+ (R11329, EC 4.99.1.9). Catalysed by protoporphyrin/coproporphyrin ferrochelatase: hemH.
  Nicotinate D-ribonucleotide <=> Deamino-NAD+. ATP + Nicotinate D-ribonucleotide <=> Diphosphate + Deamino-NAD+ (R03005, EC 2.7.7.18). Catalysed by nicotinate-nucleotide adenylyltransferase: PO860_19985.
  Deamino-NAD+ <=> NAD+. ATP + Deamino-NAD+ + Ammonia <=> AMP + Diphosphate + NAD+ (R00189, EC 6.3.1.5). Catalysed by NAD+ synthase: PO860_10280.
  Glycine <=> Iminoglycine. Glycine + Oxygen <=> Iminoglycine + Hydrogen peroxide (R07463, EC 1.4.3.19). Catalysed by glycine oxidase: PO860_15000.
  L-Leucine <=> 4-Methyl-2-oxopentanoate. L-Leucine + 2-Oxoglutarate <=> 4-Methyl-2-oxopentanoate + L-Glutamate (R01090, EC 2.6.1.42). Catalysed by branched-chain amino acid aminotransferase: PO860_04120, PO860_12540.
  3-Methylbutanoyl-CoA <=> 3-Methylcrotonyl-CoA. 3-Methylbutanoyl-CoA + FAD <=> 3-Methylcrotonyl-CoA + FADH2 (R04095, EC 1.3.8.7). Catalysed by acyl-CoA dehydrogenase: PO860_19590.
  D-Mannose 1-phosphate <=> GDP-mannose. GTP + D-Mannose 1-phosphate <=> Diphosphate + GDP-mannose (R00885, EC 2.7.7.13). Catalysed by mannose-1-phosphate guanylyltransferase: PO860_15465.
  L-Galactose <=> L-Galactono-1,4-lactone. L-Galactose + NAD+ <=> L-Galactono-1,4-lactone + NADH + H+ (R07675, EC 1.1.1.122). Catalysed by D-threo-aldose 1-dehydrogenase: PO860_00760, PO860_12990, PO860_13010.
  Oxaloacetate <=> L-Aspartate. L-Aspartate + 2-Oxoglutarate <=> Oxaloacetate + L-Glutamate (R00355, EC 2.6.1.1). Catalysed by aspartate aminotransferase: PO860_14220.
  Glycine <=> 5-Aminolevulinate. Succinyl-CoA + Glycine <=> 5-Aminolevulinate + CoA + CO2 (R00830, EC 2.3.1.37). Catalysed by 5-aminolevulinate synthase: hemA (PO860_18790).
  Anthraniloyl-CoA <=> 2-Methylquinolin-4-ol. Anthraniloyl-CoA + 2 Malonyl-CoA <=> 2-Methylquinolin-4-ol + 3 CO2 + 3 CoA (R12049, EC 2.3.1.-). Catalysed by acyl carrier protein: PO860_05460.
  Indoleglycerol phosphate <=> Indole. Indoleglycerol phosphate <=> Indole + D-Glyceraldehyde 3-phosphate (R02340, EC 4.2.1.20). Catalysed by tryptophan synthase alpha chain: trpA; tryptophan synthase beta chain: trpB.
  2-Dehydropantoate <=> (R)-Pantoate. (R)-Pantoate + NADP+ <=> 2-Dehydropantoate + NADPH + H+ (R02472, EC 1.1.1.169). Catalysed by 2-dehydropantoate 2-reductase: PO860_06810, PO860_12085.
  Acetate <=> Acetyl phosphate. ATP + Acetate <=> ADP + Acetyl phosphate (R00315, EC 2.7.2.1). Catalysed by acetate kinase: PO860_16495.
  Acetate <=> Acetyl-CoA. ATP + Acetate + CoA <=> AMP + Diphosphate + Acetyl-CoA (R00235, EC 6.2.1.1). Catalysed by acetyl-CoA synthetase: PO860_18395, acs (PO860_20195).
  L-Gulonate <=> L-Gulono-1,4-lactone. L-Gulono-1,4-lactone + H2O <=> L-Gulonate (R02933, EC 3.1.1.17). Catalysed by gluconolactonase: PO860_17935.
  5,10-Methylenetetrahydrofolate <=> 5-Methyltetrahydrofolate. 5-Methyltetrahydrofolate + NAD+ <=> 5,10-Methylenetetrahydrofolate + NADH + H+ (R07168, EC 1.5.1.54). Catalysed by methylenetetrahydrofolate reductase (NADH): PO860_04695, metF (PO860_13565).
  5-Aminopentanal <=> 5-Aminopentanoate. 5-Aminopentanal + NAD+ + H2O <=> 5-Aminopentanoate + NADH + H+ (R12215, EC 1.2.1.19). Catalysed by aminobutyraldehyde dehydrogenase: PO860_17745.
  Thiamin monophosphate <=> Thiamine. Thiamin monophosphate + H2O <=> Thiamine + Orthophosphate (R02135, EC 3.1.3.1). Catalysed by alkaline phosphatase: PO860_20130.
  Thiamine <=> Thiamin diphosphate. ATP + Thiamine <=> AMP + Thiamin diphosphate (R00619, EC 2.7.6.2). Catalysed by thiamine pyrophosphokinase: PO860_19660.
  L-Histidine <=> Urocanate. L-Histidine <=> Urocanate + Ammonia (R01168, EC 4.3.1.3). Catalysed by histidine ammonia-lyase: PO860_22205.
  Urocanate <=> 4-Imidazolone-5-propanoate. 4-Imidazolone-5-propanoate <=> Urocanate + H2O (R02914, EC 4.2.1.49). Catalysed by urocanate hydratase: PO860_22180.
  5-Hydroxyisourate <=> 5-Hydroxy-2-oxo-4-ureido-2,5-dihydro-1H-imidazole-5-carboxylate. 5-Hydroxyisourate + H2O <=> 5-Hydroxy-2-oxo-4-ureido-2,5-dihydro-1H-imidazole-5-carboxylate (R06601, EC 3.5.2.17). Catalysed by 5-hydroxyisourate hydrolase: uraH (PO860_14970).
  (S)-Allantoin <=> Allantoate. (S)-Allantoin + H2O <=> Allantoate (R02425, EC 3.5.2.5). Catalysed by allantoinase: PO860_22200; allantoinase: puuE (PO860_14990).
  L-Threonine <=> 2-Oxobutanoate. L-Threonine <=> 2-Oxobutanoate + Ammonia (R00996, EC 4.3.1.19). Catalysed by threonine dehydratase: PO860_02750, ilvA, PO860_17010; L-serine/L-threonine ammonia-lyase: PO860_20095.
  (Gal)1 (GlcNAc)2 (S)1 <=> (Gal)1 (GlcNAc)1 (S)1. G13074 + H2O <=> G01391 + N-Acetyl-D-glucosamine (R07809, EC 3.2.1.52). Catalysed by hexosaminidase: PO860_17860.
  (Gal)1 (GlcNAc)2 (S)2 <=> (Gal)1 (GlcNAc)1 (S)1. G13073 + H2O <=> G01391 + N-Acetyl-D-glucosamine 6-sulfate (R07810, EC 3.2.1.52). Catalysed by hexosaminidase: PO860_17860.
  S-Adenosyl-L-homocysteine <=> S-Ribosyl-L-homocysteine. S-Adenosyl-L-homocysteine + H2O <=> S-Ribosyl-L-homocysteine + Adenine (R00194, EC 3.2.2.9). Catalysed by adenosylhomocysteine nucleosidase: PO860_21880.
  7,8-Dihydroneopterin 3'-triphosphate <=> 6-Pyruvoyltetrahydropterin. 7,8-Dihydroneopterin 3'-triphosphate <=> 6-Pyruvoyltetrahydropterin + Triphosphate (R04286, EC 4.2.3.12). Catalysed by 6-pyruvoyltetrahydropterin/6-carboxytetrahydropterin synthase: queD.
  Ammonia <=> L-Glutamine. ATP + L-Glutamate + Ammonia <=> ADP + Orthophosphate + L-Glutamine (R00253, EC 6.3.1.2). Catalysed by glutamine synthetase: PO860_01840, PO860_04855, glnA (PO860_08950), PO860_13655, PO860_14780.
  (2R)-3-Sulfolactate <=> 3-Sulfopyruvate. (2R)-3-Sulfolactate + NAD+ <=> 3-Sulfopyruvate + NADH + H+ (R07136, EC 1.1.1.37). Catalysed by malate dehydrogenase: mdh.
  N(gamma)-Acetyldiaminobutyrate <=> Ectoine. N(gamma)-Acetyldiaminobutyrate <=> H2O + Ectoine (R06979, EC 4.2.1.108). Catalysed by L-ectoine synthase: PO860_04510.
  3-Oxopropanoate <=> Acetyl-CoA. 3-Oxopropanoate + CoA + NAD+ <=> Acetyl-CoA + CO2 + NADH + H+ (R00705, EC 1.2.1.18, 1.2.1.27). Catalysed by malonate-semialdehyde dehydrogenase (acetylating) / methylmalonate-semialdehyde dehydrogenase: PO860_01965.
  3-Oxopropanoate <=> Acetyl-CoA. 3-Oxopropanoate + CoA + NADP+ <=> Acetyl-CoA + CO2 + NADPH + H+ (R00706, EC 1.2.1.18). Catalysed by malonate-semialdehyde dehydrogenase (acetylating) / methylmalonate-semialdehyde dehydrogenase: PO860_01965.
  5-Carboxymethyl-2-hydroxymuconate <=> 5-Carboxy-2-oxohept-3-enedioate (R04379, EC 5.3.3.10). Catalysed by 5-carboxymethyl-2-hydroxymuconate isomerase: PO860_09905.
